CP073105 (sDiegoMart/coralme): Reactions with no subsystem
Organism: an organism or community that the file does not name
106 reactions and 79 genes.

- ATP + AMP -> 2 ADP in the cytosol. ADK1irr (EC 2.7.4.3), encoded by G_PA14_16700.
- H2O + O2 + 2,3-diketo-5-methylthio-1-phosphopentane -> Phosphate + 2 H+ + Formate + 2-keto-4-methylthiobutyrate in the cytosol. DKMPPD2_PA (EC 3.1.3.77, 1.13.11.54, 1.13.11.53), encoded by G_PA14_42720 and G_PA14_42730.
- ATP + H+ + Formate -> H2O + CO2 + DATP in the cytosol. RNTR1_for (EC 1.17.4.2), encoded by G_PA14_39690.
- 70.4959 ATP + 0.188682 L-Glutamate + 66.0235 H2O + 0.000197197 CoA + 0.0440332 Phosphatidylethanolamine (dihexadecanoyl, n-C16:0) + 0.0186792 Phosphatidylethanolamine (dihexadec-9enoyl, n-C16:1) + 0.00190522 Phosphatidylethanolamine (dioctadecanoyl, n-C18:0) + 0.0627923 Phosphatidylethanolamine (dioctadec-11-enoyl, n-C18:1) + 0.011562 Phosphatidylglycerol (dihexadecanoyl, n-C16:0) + 0.00349713 Phosphatidylglycerol (dihexadec-9-enoyl, n-C16:1) + 0.000388243 Phosphatidylglycerol (dioctadecanoyl, n-C18:0) + 0.0106414 Phosphatidylglycerol (dioctadec-11-enoyl, n-C18:1) + 0.161058 GTP + 0.54511 L-Leucine + 0.23376 L-Aspartate + 0.511459 L-Alanine + 0.266984 L-Glutamine + 0.0442179 L-Cysteine + 0.243866 L-Serine + 0.185158 L-Threonine + 0.095543 L-Histidine + 0.000262925 Thiamine diphosphate + 0.161116 CTP + 0.0127329 DATP + 0.0250501 DGTP + 0.0760532 Putrescine + 0.367824 Glycine + 0.0904991 L-Methionine + 0.116304 L-Asparagine + 0.334718 L-Arginine + 0.22318 L-Proline + 0.12681 L-Lysine + 0.155476 L-Phenylalanine + 0.183382 L-Isoleucine + 0.0818728 UTP + 0.0250501 DCTP + 0.000262925 5,10-Methylenetetrahydrofolate + 0.0127329 DTTP + 0.0656049 L-Tryptophan + 0.300757 L-Valine + 0.111113 L-Tyrosine + 0.181524 Glycogen + 0.000262925 Ubiquinol-9 + 0.0629017 peptido_pa + 0.00125238 pe170cyc + 0.00278455 pe190cyc + 0.000729427 pg170cyc + 0.00145885 pg190cyc + 0.000494264 clpn170cyc + 0.000900876 clpn190cyc + 0.000262925 [2Fe-2S] iron-sulfur cluster + 0.0218083 Pseudomonas aeruginosa LPS core + KDO2-lipidA + 0.00723622 Cardiolipin (tetrahexadecanoyl, n-C16:0) + 0.00383481 Cardiolipin (tetrahexadec-9-enoyl, n-C16:1) + 0.000348176 Cardiolipin (tetraoctadecanoyl, n-C18:0) + 0.0109469 Cardiolipin (tetraoctadec-11-enoyl, n-C18:1) -> 70.4139 ADP + 70.4139 Phosphate + 70.4139 H+ + 0.561556 Diphosphate in the cytosol. Changed stoichiometry from original (RNA, Glycogen, Formula Wts), scaled, no gene assigned.
- 70.4959 ATP + 0.188682 L-Glutamate + 66.0235 H2O + 0.000197197 CoA + 0.044065 Phosphatidylethanolamine (dihexadecanoyl, n-C16:0) + 0.0186926 Phosphatidylethanolamine (dihexadec-9enoyl, n-C16:1) + 0.0019066 Phosphatidylethanolamine (dioctadecanoyl, n-C18:0) + 0.0628377 Phosphatidylethanolamine (dioctadec-11-enoyl, n-C18:1) + 0.0115703 Phosphatidylglycerol (dihexadecanoyl, n-C16:0) + 0.00349966 Phosphatidylglycerol (dihexadec-9-enoyl, n-C16:1) + 0.000388524 Phosphatidylglycerol (dioctadecanoyl, n-C18:0) + 0.0106491 Phosphatidylglycerol (dioctadec-11-enoyl, n-C18:1) + 0.161058 GTP + 0.54511 L-Leucine + 0.23376 L-Aspartate + 0.511459 L-Alanine + 0.266984 L-Glutamine + 0.0442179 L-Cysteine + 0.243866 L-Serine + 0.185158 L-Threonine + 0.095543 L-Histidine + 0.161116 CTP + 0.0127329 DATP + 0.0250501 DGTP + 0.0760532 Putrescine + 0.367824 Glycine + 0.0904991 L-Methionine + 0.116304 L-Asparagine + 0.334718 L-Arginine + 0.22318 L-Proline + 0.12681 L-Lysine + 0.155476 L-Phenylalanine + 0.183382 L-Isoleucine + 0.0818728 UTP + 0.0250501 DCTP + 0.000262925 5,10-Methylenetetrahydrofolate + 0.0127329 DTTP + 0.0656049 L-Tryptophan + 0.300757 L-Valine + 0.111113 L-Tyrosine + 0.181524 Glycogen + 0.000262925 Ubiquinol-9 + 0.0629017 peptido_pa + 0.00125329 pe170cyc + 0.00278656 pe190cyc + 0.000729953 pg170cyc + 0.00145991 pg190cyc + 0.000494621 clpn170cyc + 0.000901526 clpn190cyc + 0.000262925 [2Fe-2S] iron-sulfur cluster + 0.0218083 Pseudomonas aeruginosa LPS core + KDO2-lipidA + 0.00724145 Cardiolipin (tetrahexadecanoyl, n-C16:0) + 0.00383758 Cardiolipin (tetrahexadec-9-enoyl, n-C16:1) + 0.000348428 Cardiolipin (tetraoctadecanoyl, n-C18:0) + 0.0109548 Cardiolipin (tetraoctadec-11-enoyl, n-C18:1) -> 70.4139 ADP + 70.4139 Phosphate + 70.4139 H+ + 0.561556 Diphosphate in the cytosol. Changed stoichiometry from original (RNA, Glycogen, Formula Wts), scaled, no gene assigned.
- H+ + GTP + Formate -> H2O + CO2 + DGTP in the cytosol. RNTR2_for (EC 1.17.4.2), encoded by G_PA14_39690.
- H+ + Formate + CTP -> H2O + CO2 + DCTP in the cytosol. RNTR3_for (EC 1.17.4.2), encoded by G_PA14_39690.
- H+ + Formate + UTP -> H2O + CO2 + DUTP in the cytosol. RNTR4_for (EC 1.17.4.2), encoded by G_PA14_39690.
- NADP+ + D-Glucose 6-phosphate -> H+ + NADPH + 6-phospho-D-glucono-1,5-lactone in the cytosol. G6PDH2rirr (EC 1.1.1.49, 1.1.1.363), encoded by G_PA14_23070 or G_PA14_71800.
- L-Glutamate + H2O + NADP+ -> Ammonium + H+ + NADPH + 2-Oxoglutarate in the cytosol. GLUDyirr (EC 1.4.1.4), encoded by G_PA14_60710.
- L-Glutamate + 3-Phosphohydroxypyruvate <-> 2-Oxoglutarate + O-Phospho-L-serine in the cytosol. PSERTr (EC 2.6.1.52), encoded by G_PA14_23270.
- 2 Reduced glutathione + Glutaredoxin (oxidized) -> Oxidized glutathione + Glutaredoxin (reduced) in the cytosol. Glutaredoxin reductase (EC 1.8.4.2), encoded by G_PA14_67740.
- ATP + Propionate (n-C3:0) -> ADP + Propanoyl phosphate in the cytosol. PPAKrirr (EC 2.7.2.1), encoded by G_PA14_53470.
- ATP + Alpha-D-Ribose 5-phosphate -> H+ + AMP + 5-Phospho-alpha-D-ribose 1-diphosphate in the cytosol. PRPPSirr (EC 2.7.6.1), encoded by G_PA14_61770.
- ATP + Lipid A Disaccharide <-> ADP + H+ + Pseudomonas aeruginosa Lipid A precursor in the cytosol. TDSK_PA (EC 2.7.1.130), encoded by G_PA14_25510.
- 2 Dodecanoyl-ACP (n-C12:0ACP) + Pseudomonas aeruginosa Lipid A precursor <-> 2 Acyl carrier protein + 2,3,2'3'-Tetrakis(beta-hydroxymyristoyl)-D-glucosaminyl-1,6-beta-D-glucosamine 1,4'-bisphosphate in the cytosol. Pseudomonas lipid A reaction 2 (EC 2.3.1.241), encoded by G_PA14_00120 or G_PA14_22050.
- 2,3,2'3'-Tetrakis(beta-hydroxymyristoyl)-D-glucosaminyl-1,6-beta-D-glucosamine 1,4'-bisphosphate + CMP-3-deoxy-D-manno-octulosonate <-> H+ + CMP + Pseudomonas aeruginosa KDO-lipidA in the cytosol. 3-deoxy-D-manno-octulosonic acid transferase (EC 2.4.99.13, 2.4.99.14, 2.4.99.15, 2.4.99.12), encoded by G_PA14_65960.
- CMP-3-deoxy-D-manno-octulosonate + Pseudomonas aeruginosa KDO-lipidA <-> H+ + CMP + Pseudomonas aeruginosa KDO2-lipidA in the cytosol. 3-deoxy-D-manno-octulosonic acid transferase (EC 2.4.99.13, 2.4.99.14, 2.4.99.15, 2.4.99.12), encoded by G_PA14_65960.
- 2 H+ + ADP-L-glycero-D-manno-heptose + Pseudomonas aeruginosa KDO2-lipidA -> ADP + PA core1 - lipidA in the cytosol. rPY00222, encoded by G_PA14_66240.
- 2 H+ + ADP-L-glycero-D-manno-heptose + PA core1 - lipidA -> ADP + PA core2 - lipidA in the cytosol. rPY00221, encoded by G_PA14_66250.
- UDPgalactose + PA core2 - lipidA -> UDP + PA core3 - lipidA in the cytosol. alpha 1,3-glucosyltransferase (EC 2.4.1.-), encoded by G_PA14_66230.
- 3 UDPglucose + PA core3 - lipidA -> 3 UDP + PA core4 - lipidA in the cytosol. alpha 1,3-glucosyltransferase (EC 2.4.1.-), encoded by G_PA14_66230.
- 2 DTDP-L-rhamnose + PA core4 - lipidA -> 2 DTDP + PA core5 - lipidA in the cytosol. L-rhamnotransferase, no gene assigned.
- UDPglucose + PA core5 - lipidA -> UDP + PA core6 - lipidA in the cytosol. b-D-glucosyltransferase (EC 2.4.1.-), encoded by G_PA14_66230.
- 3 ATP + PA core6 - lipidA -> 3 ADP + 3 H+ + PA core7 - lipidA in the cytosol. Pseudomonas aeruginosa LPS lumped 2,4,and 6 heptokinases (EC 2.7.1.-), encoded by G_PA14_66220 and G_PA14_66210.
- L-Alanine + Carbamoyl phosphate + PA core7 - lipidA -> Phosphate + H2O + Pseudomonas aeruginosa LPS core + KDO2-lipidA in the cytosol. Pseudomonas aeruginosa LPS lumped L-ala and CONH2 addition reaction, no gene assigned.
- rha4glcnacppund + Pseudomonas aeruginosa LPS core + KDO2-lipidA -> Undecaprenyl diphosphate + Pseudomonas aeruginosa A-band lipopolysaccharide in the cytosol. Pseudomonas aeruginosa LPS A-band synthesis, no gene assigned.
- Undecaprenyl-diphospho-N-acetylmuramoyl-(N-acetylglucosamine)-L-ala-D-glu-meso-2,6-diaminopimeloyl-D-ala-D-ala <-> Undecaprenyl diphosphate + peptido_pa in the cytosol. Peptidoglycan subunit synthesis (EC 2.4.1.129), encoded by G_PA14_12060 or G_PA14_57425 or G_PA14_62200.
- ATP + H+ + Adenosyl cobinamide -> ADP + Adenosyl-cobinamide phosphate in the cytosol. COBK1 (EC 2.7.7.62, 2.7.1.156), encoded by G_PA14_47680.
- H+ + GTP + Adenosyl cobinamide -> GDP + Adenosyl-cobinamide phosphate in the cytosol. COBK2 (EC 2.7.7.62, 2.7.1.156), encoded by G_PA14_47680.
- 0.5 O2 + 2-nonaprenylphenol -> 2-nonaprenyl-6-hydroxyphenol in the cytosol. 2-octaprenylphenol hydroxylase, encoded by G_PA14_66920.
- S-Adenosyl-L-methionine + 2-nonaprenyl-6-hydroxyphenol <-> H+ + S-Adenosyl-L-homocysteine + 2-nonaprenyl-6-methoxyphenol in the cytosol. Dimethyladenosine transferase (EC 2.1.1.222, 2.1.1.64), encoded by G_PA14_23220.
- 0.5 O2 + 2-nonaprenyl-6-methoxyphenol -> 2-nonaprenyl-6-methoxy-1,4-benzoquinol in the cytosol. 2-octaprenyl-6-methoxyphenol hydroxylase (EC 1.14.13.-), encoded by G_PA14_68980.
- S-Adenosyl-L-methionine + 2-nonaprenyl-6-methoxy-1,4-benzoquinol <-> H+ + S-Adenosyl-L-homocysteine + 2-nonaprenyl-3-methyl-6-methoxy-1,4-benzoquinol in the cytosol. Ubiquinone biosynthesis methyltransferase COQ5, mitochondrial (EC 2.1.1.201, 2.1.1.163), encoded by G_PA14_66900.
- 0.5 O2 + 2-nonaprenyl-3-methyl-6-methoxy-1,4-benzoquinol -> 3-Demethylubiquinol-9 in the cytosol. rxn12880 (EC 1.14.13.-), encoded by G_PA14_08400 or G_PA14_68955.
- NAD+ + Prephenate + 2-nonaprenyl-3-methyl-6-methoxy-1,4-benzoquinol -> NADH + CO2 + Phenylpyruvate + 3-Demethylubiquinol-9 in the cytosol. rxn12880_pphn, encoded by G_PA14_13290 and G_PA14_13300.
- NAD+ + Prephenate + 2-nonaprenyl-6-methoxyphenol -> NADH + CO2 + Phenylpyruvate + 2-nonaprenyl-6-methoxy-1,4-benzoquinol in the cytosol. 2-octaprenyl-6-methoxyphenol hydroxylase, encoded by G_PA14_13290 and G_PA14_13300.
- Isopentenyl diphosphate + All-trans-Octaprenyl diphosphate -> Diphosphate + Solanesyl diphosphate in the cytosol. (E)-octaprenyl-diphosphate:isopentenyl-diphosphate (EC 2.5.1.90), encoded by G_PA14_60470.
- Cis-hexadec-9-enoyl-[acyl-carrier protein] (n-C16:1) + 1-hexadecanoyl-sn-glycerol 3-phosphate -> Acyl carrier protein + pa160161 in the cytosol. rPY00162 (EC 2.3.1.51), encoded by G_PA14_00060.
- H+ + CTP + pa160161 -> Diphosphate + CDP-pa160161 in the cytosol. rPY00163 (EC 2.7.7.41), encoded by G_PA14_17120.
- L-Serine + CDP-pa160161 -> H+ + CMP + ps160161 in the cytosol. rPY00164 (EC 2.7.8.8), encoded by G_PA14_62120.
- H+ + ps160161 -> CO2 + pe160161 in the cytosol. rPY00165 (EC 4.1.1.65), encoded by G_PA14_65500.
- S-Adenosyl-L-methionine + pe160161 -> H+ + pe170cyc in the cytosol. rPY00166, no gene assigned.
- Glycerol 3-phosphate + CDP-pa160161 -> H+ + CMP + pgp160161 in the cytosol. rPY00172 (EC 2.7.8.5), encoded by G_PA14_30670.
- H2O + pgp160161 -> Phosphate + pg160161 in the cytosol. rPY00173 (EC 3.1.3.27), encoded by G_PA14_11470.
- S-Adenosyl-L-methionine + pg160161 -> H+ + pg170cyc in the cytosol. rPY00174, no gene assigned.
- 2 pg160161 -> Glycerol + clpn160161 in the cytosol. rPY00184 (EC 2.7.8.-), encoded by G_PA14_71220.
- S-Adenosyl-L-methionine + 2 clpn160161 -> 2 H+ + clpn170cyc in the cytosol. rPY00180, no gene assigned.
- 2 Phosphatidylglycerol (dihexadecanoyl, n-C16:0) <-> Glycerol + Cardiolipin (tetrahexadecanoyl, n-C16:0) in the cytosol. cardiolipin synthase (periplasmic, n-C16:0) (EC 2.7.8.-), encoded by G_PA14_71220.
- 2 Phosphatidylglycerol (dihexadec-9-enoyl, n-C16:1) <-> Glycerol + Cardiolipin (tetrahexadec-9-enoyl, n-C16:1) in the cytosol. cardiolipin synthase (periplasmic, n-C16:1) (EC 2.7.8.-), encoded by G_PA14_71220.
- 2 Phosphatidylglycerol (dioctadecanoyl, n-C18:0) <-> Glycerol + Cardiolipin (tetraoctadecanoyl, n-C18:0) in the cytosol. cardiolipin synthase (periplasmic, n-C18:0) (EC 2.7.8.-), encoded by G_PA14_71220.
- 2 Phosphatidylglycerol (dioctadec-11-enoyl, n-C18:1) <-> Glycerol + Cardiolipin (tetraoctadec-11-enoyl, n-C18:1) in the cytosol. cardiolipin synthase (periplasmic, n-C18:1) (EC 2.7.8.-), encoded by G_PA14_71220.
- Cis-octadec-11-enoyl-[acyl-carrier protein] (n-C18:1) + 1-octadecanoyl-sn-glycerol 3-phosphate -> Acyl carrier protein + pa180181 in the cytosol. rPY00167 (EC 2.3.1.51), encoded by G_PA14_00060.
- H+ + CTP + pa180181 -> Diphosphate + CDP-pa180181 in the cytosol. rPY00168 (EC 2.7.7.41), encoded by G_PA14_17120.
- L-Serine + CDP-pa180181 -> H+ + CMP + ps180181 in the cytosol. rPY00169 (EC 2.7.8.8), encoded by G_PA14_62120.
- H+ + ps180181 -> CO2 + pe180181 in the cytosol. rPY00170 (EC 4.1.1.65), encoded by G_PA14_65500.
- S-Adenosyl-L-methionine + pe180181 -> H+ + pe190cyc in the cytosol. rPY00171, no gene assigned.
- Glycerol 3-phosphate + CDP-pa180181 -> H+ + CMP + pgp180181 in the cytosol. rPY00175 (EC 2.7.8.5), encoded by G_PA14_30670.
- H2O + pgp180181 -> Phosphate + pg180181 in the cytosol. rPY00176 (EC 3.1.3.27), encoded by G_PA14_11470.
- S-Adenosyl-L-methionine + pg180181 -> H+ + pg190cyc in the cytosol. rPY00177, no gene assigned.
- 2 pg180181 -> Glycerol + clpn180181 in the cytosol. rPY00183 (EC 2.7.8.-), encoded by G_PA14_71220.
- S-Adenosyl-L-methionine + 2 clpn180181 -> 2 H+ + clpn190cyc in the cytosol. rPY00182, no gene assigned.
- H2O + Itaconyl-CoA <-> L-Citramalyl-CoA in the cytosol. rJB00258 (EC 4.2.1.56, 4.2.1.-), encoded by G_PA14_52910.
- H+ + NADH + Ubiquinone-9 -> NAD+ + Ubiquinol-9 in the cytosol. rJB00263 (EC 1.6.99.3), encoded by G_PA14_58870.
- H+ + NADPH + Ubiquinone-9 -> NADP+ + Ubiquinol-9 in the cytosol. rJB00265 (EC 1.6.5.5, 1.6.5.2), encoded by G_PA14_00250.
- L-Malate + Ubiquinone-9 -> Oxaloacetate + Ubiquinol-9 in the cytosol. rJB00262 (EC 1.1.5.4), encoded by G_PA14_61400.
- L-Lactate + Ubiquinone-9 -> Pyruvate + Ubiquinol-9 in the cytosol. rJB00261 (EC 1.1.2.3), encoded by G_PA14_63090.
- (S)-Dihydroorotate + Ubiquinone-9 -> Orotate + Ubiquinol-9 in the cytosol. rJB00259i (EC 1.3.5.2), encoded by G_PA14_24640.
- NAD+ + CoA + 3-Oxo-2-methylpropanoate <-> NADH + CO2 + Propanoyl-CoA in the cytosol. 2-Methyl-3-oxopropanoate:NAD+ oxidoreductase (CoA-propanoylating) (EC 1.2.1.18, 1.2.1.27), encoded by G_PA14_01600.
- FAD + Choline <-> FADH2 + Betaine aldehyde in the cytosol. choline dehydrogenase (FAD-dependent) (EC 1.1.99.1), encoded by G_PA14_70940 or G_PA14_04780.
- H+ + NADH + 2-Hydroxy-3-oxopropanoate -> NAD+ + (R)-Glycerate in the cytosol. TRSARrirr (EC 1.1.1.60), encoded by G_PA14_45020.
- H+ + NADPH + trans,trans-2,3,4,5-tetradehydroacyl-CoA (C8) <-> NADP+ + Trans-2,3-didehydroacyl-CoA (C8) in the cytosol. 2,4-dienoyl-CoA reductase (C8) (EC 1.3.1.34), encoded by G_PA14_24170.
- H2O + O2 + Sarcosine -> Hydrogen peroxide + Glyoxylate + Methanamine in the cytosol. sarcosine:oxygen oxidoreductase (deaminating) (EC 2.1.1.61, 1.1.5.3, 1.4.3.-, 1.4.3.19, 1.4.99.6, 1.4.99.5), encoded by G_PA14_60270 or G_PA14_28180 or G_PA14_19400 or G_PA14_70100.
- CoA + NADP+ + Glyoxylate <-> H+ + NADPH + Oxalyl-CoA in the cytosol. AGODH, no gene assigned.
- Succinyl-CoA + Oxalate <-> Succinate + Oxalyl-CoA in the cytosol. OXACT, no gene assigned.
- ATP + CoA + Succinate <-> ADP + Phosphate + Succinyl-CoA in the cytosol. SUCOASr (EC 6.2.1.5), encoded by G_PA14_43950 and G_PA14_43940.
- FADH2 + Ubiquinone-8 -> FAD + Ubiquinol-8 in the cytosol. SUCD4i (EC 1.5.5.1), encoded by G_PA14_25880 and G_PA14_25860 and G_PA14_25840.
- FADH2 + Ubiquinone-9 -> FAD + Ubiquinol-9 in the cytosol. SUCD4i_q9 (EC 1.5.5.1), encoded by G_PA14_25880 and G_PA14_25860 and G_PA14_25840.
- NAD+ + Meso-2,3-Butanediol <-> H+ + NADH + S Acetoin in the cytosol. BTDD_meso (EC 1.1.1.303, 1.1.1.4, 1.1.1.-), encoded by G_PA14_10230.
- D-Mannose 6-phosphate <-> D-Fructose 6-phosphate in the cytosol. D-Mannose-6-phosphate ketol-isomerase (EC 2.7.7.13, 5.3.1.8), encoded by G_PA14_18380.
- O2 + Glycine -> Hydrogen peroxide + H+ + Dehydroglycine in the cytosol. GLYCOX2_PA (EC 1.4.3.19), encoded by G_PA14_60270.
- ATP + 3 H+ + NADPH + 1-deoxy-D-xylulose 5-phosphate + Dehydroglycine + IscS with bound sulfur -> 2 H2O + NADP+ + AMP + Diphosphate + IscS sulfur acceptor protein + 2-[(2R,5Z)-2-Carboxy-4-methylthiazol-5(2H)-ylidene]ethyl phosphate in the cytosol. THZPSN3_PA (EC 2.8.1.10), encoded by G_PA14_67580 and G_PA14_04980.
- 2-[(2R,5Z)-2-Carboxy-4-methylthiazol-5(2H)-ylidene]ethyl phosphate -> 2-(2-Carboxy-4-methylthiazol-5-yl)ethyl phosphate in the cytosol. TENI, no gene assigned.
- 2-Methyl-4-amino-5-hydroxymethylpyrimidine diphosphate + 2-(2-Carboxy-4-methylthiazol-5-yl)ethyl phosphate -> H+ + Diphosphate + CO2 + Thiamin monophosphate in the cytosol. TMPPP_PA (EC 2.5.1.3), encoded by G_PA14_12400.
- H2O + Thiamin monophosphate -> Phosphate + Thiamin in the cytosol. THMPPi (EC 3.1.3.1, 3.6.1.-), encoded by G_PA14_65420.
- H2O + H+ + Dehydroglycine -> Ammonium + Glyoxylate in the cytosol. GLYCOX1_PA (EC 1.4.3.19), encoded by G_PA14_60270.
- Hydrogen peroxide + Methanol -> 2 H2O + Formaldehyde in the cytosol. ALCD1_ros (EC 1.11.1.6), encoded by G_PA14_09150.
- H2O + FAD + Glycine betaine <-> Formaldehyde + FADH2 + N,N-Dimethylglycine in the cytosol. GLBOX, encoded by G_PA14_71410 and G_PA14_71420.
- H+ + NAD+ + 2 Rubredoxin reduced -> NADH + 2 Rubredoxin oxidized in the cytosol. RDXRx (EC 1.18.1.1), encoded by (G_PA14_70620 and G_PA14_70630) or (G_PA14_70620 and G_PA14_70630).
- H+ + NADP+ + 2 Rubredoxin reduced -> NADPH + 2 Rubredoxin oxidized in the cytosol. RDXRy (EC 1.18.1.1), encoded by (G_PA14_70620 and G_PA14_70630) or (G_PA14_70620 and G_PA14_70630).
- H+ + NADPH + 2 Nitric oxide -> H2O + NADP+ + Nitrous oxide in the cytosol. NODOx2 (EC 1.14.12.17), encoded by G_PA14_29640.
- H+ + NADH + 2 Nitric oxide -> H2O + NAD+ + Nitrous oxide in the cytosol. NODOy2 (EC 1.14.12.17), encoded by G_PA14_29640.
- NAD+ + Prephenate + 2-nonaprenylphenol -> NADH + CO2 + Phenylpyruvate + 2-nonaprenyl-6-hydroxyphenol in the cytosol. 2-octaprenylphenol hydroxylase, encoded by G_PA14_13290 and G_PA14_13300.
- H+ + NADH + pyocyanin -> NAD+ + reduced pyocyanin in the cytosol. NADHPYO, no gene assigned.
- H2O + beta-hydroxydecanoyl-beta-hydroxydecanoyl-S-CoA <-> H+ + CoA + 3-hydroxydecanoyl-3-hydroxydecanoate in the cytosol. unknown enzyme, no gene assigned.
- H+ + NADPH + pyocyanin -> NADP+ + reduced pyocyanin in the cytosol. NADPHPYO, no gene assigned.
- Ammonium + UDP-N-acetyl-D-mannosamine <-> H+ + UDP-N-acetyl-D-mannosamine-3-N in the cytosol. UDP-N-acetyl-mannosamine aminase, no gene assigned.
- UDP-N-acetyl-D-mannosamine (2NAc3N) acid -> UDP-N-acetyl-D-mannosamine (2NAc(CH3C=NH)) acid in the cytosol. UDP-N-acetyl-mannosamine (2NAc3N) acid (CH3C=NH) addase, no gene assigned.
- H+ + NAD+ + UDP-N-acetyl-D-galactosamine <-> H2O + NADH + UDP-N-acetyl fucosamine in the cytosol. rJB00277, encoded by G_PA14_23450.
- Undecaprenyl phosphate + UDP-N-acetyl fucosamine <-> UMP + Fuc2NAc-PP-Undecaprenyl in the cytosol. Fuc2NAc-PP-undecap synthesis (EC 2.4.1.-), encoded by G_PA14_23460.
- 0.935 O2 + reduced pyocyanin -> 0.71 H2O + 0.58 H+ + 0.58 O2- + pyocyanin in the extracellular space. PYOO2exNET, no gene assigned.
- 2 H+ + 2 O2- -> O2 + H2O2 in the extracellular space. SPODMex, no gene assigned.
- H+ + NADPH + Dihydroxyacetone phosphate -> NADP+ + Glycerol 3-phosphate in the cytosol. G3PD2i (EC 1.1.1.94), encoded by G_PA14_43640.
- Glycerol 3-phosphate + Ubiquinone-9 -> Dihydroxyacetone phosphate + Ubiquinol-9 in the cytosol. rJB00260 (EC 1.1.5.3), encoded by G_PA14_17930.
- Acetaldehyde + 2 Ferrocytochrome c -> Ethanol + 2 Ferricytochrome c in the cytosol. alcohol dehydrogenase (ethanol, ubq8) (EC 1.1.1.1, 1.1.2.8), encoded by G_PA14_71630 or (G_PA14_38860 and G_PA14_38850).
- 2 Ferricytochrome c + (2S,3S)-Butane-2,3-diol -> 2 Ferrocytochrome c + S Acetoin in the cytosol. BTDD_SS_cyt (EC 1.1.2.8), encoded by G_PA14_38860.